One subsystem of 166 (SBRG/bigg_models), a genome-scale metabolic model of an organism or community that the file does not name: 23 reactions and 24 genes.

1. 3-deoxy-D-arabino-heptulosonate 7-phosphate synthetase, EC 2.5.1.54
   D-Erythrose 4-phosphate + Phosphoenolpyruvate + H2O → 2-Dehydro-3-deoxy-D-arabino-heptonate 7-phosphate + Phosphate  (cytosol)
   Genes: UM146_03705 or UM146_13885 or UM146_08630

2. 3-dehydroquinate synthase, EC 4.2.3.4
   2-Dehydro-3-deoxy-D-arabino-heptonate 7-phosphate → Phosphate + 3-Dehydroquinate  (cytosol)
   Genes: UM146_17000

3. 3-dehydroquinate dehydratase, irreversible, EC 4.2.1.10
   3-Dehydroquinate → H2O + 3-Dehydroshikimate  (cytosol)
   Genes: UM146_08685

4. Shikimate dehydrogenase, EC 1.1.1.25, 1.1.1.282
   H+ + 3-Dehydroshikimate + Nicotinamide adenine dinucleotide phosphate - reduced ⇌ Nicotinamide adenine dinucleotide phosphate + Shikimate  (cytosol)
   Genes: UM146_08690 or UM146_16315

5. Shikimate kinase, EC 2.7.1.71
   Shikimate + ATP → H+ + ADP + Shikimate 5-phosphate  (cytosol)
   Genes: UM146_17005 or UM146_15425

6. 3-phosphoshikimate 1-carboxyvinyltransferase, EC 2.5.1.19
   Phosphoenolpyruvate + Shikimate 5-phosphate ⇌ 5-O-(1-Carboxyvinyl)-3-phosphoshikimate + Phosphate  (cytosol)
   Genes: UM146_13010

7. Chorismate synthase, EC 4.2.3.5
   5-O-(1-Carboxyvinyl)-3-phosphoshikimate → chorismate + Phosphate  (cytosol)
   Genes: UM146_05165

8. Anthranilate synthase, EC 4.1.3.27
   chorismate + L-Glutamine → H+ + Pyruvate + Anthranilate + L-Glutamate  (cytosol)
   Genes: UM146_10465 and UM146_10460

9. Acetyl-CoA:anthranilate acetyltransferase
   Acetyl-CoA + Anthranilate → N-Acetylanthranilate + Coenzyme A  (cytosol)
   Genes: UM146_09710

10. Anthranilate phosphoribosyltransferase, EC 2.4.2.18
   Anthranilate + 5-Phospho-alpha-D-ribose 1-diphosphate → N-(5-Phospho-D-ribosyl)anthranilate + Diphosphate  (cytosol)
   Genes: UM146_10465

11. Phosphoribosylanthranilate isomerase (irreversible), EC 5.3.1.24
   N-(5-Phospho-D-ribosyl)anthranilate → 1-(2-Carboxyphenylamino)-1-deoxy-D-ribulose 5-phosphate  (cytosol)
   Genes: UM146_10470

12. Indole-3-glycerol-phosphate synthase, EC 4.1.1.48
   H+ + 1-(2-Carboxyphenylamino)-1-deoxy-D-ribulose 5-phosphate → CO2 + H2O + C'-(3-Indolyl)-glycerol 3-phosphate  (cytosol)
   Genes: UM146_10470

13. Tryptophan synthase (indoleglycerol phosphate), EC 4.2.1.20
   L-Serine + C'-(3-Indolyl)-glycerol 3-phosphate → Glyceraldehyde 3-phosphate + L-Tryptophan + H2O  (cytosol)
   Genes: UM146_10480 and UM146_10475

14. Tryptophanase (L-tryptophan), EC 4.1.99.1
   H2O + L-Tryptophan ⇌ Ammonium + Indole + Pyruvate  (cytosol)
   Genes: UM146_18730

15. Tryptophan synthase (indole), EC 4.2.1.122, 4.2.1.20
   Indole + L-Serine → L-Tryptophan + H2O  (cytosol)
   Genes: UM146_10480 and UM146_10475

16. Tryptophan synthase (indoleglycerol phosphate), EC 4.1.2.8, 4.2.1.20
   C'-(3-Indolyl)-glycerol 3-phosphate → Indole + Glyceraldehyde 3-phosphate  (cytosol)
   Genes: UM146_10480 and UM146_10475

17. Phenylalanine transaminase, EC 2.6.1.1, 2.6.1.5, 2.6.1.57
   L-Phenylalanine + 2-Oxoglutarate ⇌ L-Glutamate + Phenylpyruvate  (cytosol)
   Genes: UM146_20410 or UM146_12910 or UM146_18995

18. Tyrosine transaminase, EC 2.6.1.1, 2.6.1.5, 2.6.1.57
   L-Tyrosine + 2-Oxoglutarate ⇌ 3-(4-Hydroxyphenyl)pyruvate + L-Glutamate  (cytosol)
   Genes: UM146_20410 or UM146_12910

19. Chorismate mutase, EC 5.4.99.5
   chorismate → Prephenate  (cytosol)
   Genes: UM146_03715 or UM146_03710

20. Prephenate dehydrogenase, EC 1.3.1.12
   Nicotinamide adenine dinucleotide + Prephenate → 3-(4-Hydroxyphenyl)pyruvate + Nicotinamide adenine dinucleotide - reduced + CO2  (cytosol)
   Genes: UM146_03710

21. Prephenate dehydratase, EC 4.2.1.51, 4.2.1.91
   H+ + Prephenate → Phenylpyruvate + CO2 + H2O  (cytosol)
   Genes: UM146_03715

22. Quinate dehydrogenase, EC 1.1.1.24, 1.1.1.282
   Nicotinamide adenine dinucleotide + Quinate ⇌ 2 H+ + 3-Dehydroquinate + Nicotinamide adenine dinucleotide - reduced  (cytosol)
   Genes: UM146_08690

23. Phospho-L-tyrosine phosphatase (periplasmic)
   H2O + Phosphotyrosine → L-Tyrosine + Phosphate  (periplasm)
   Genes: UM146_20460

Subsystem: Tyrosine, Tryptophan, and Phenylalanine Metabolism